Path2Models BMID000000140393: Biosynthesis of vancomycin group antibiotics
Organism: Francisella tularensis subsp. tularensis (strain SCHU S4 / Schu 4)
1 reaction and 1 gene.
The model assigns no subsystems; reactions are grouped by the KEGG pathway of their KEGG reaction, so a group may be only a fragment of its pathway. Arrows are two-way because the pipeline did not curate directions.

1. dTDPglucose 4,6-hydro-lyase, EC 4.2.1.46
   H2O + dTDP-4-dehydro-6-deoxy-alpha-D-glucose <-> dTDP-alpha-D-glucose  (intracellular)
   Genes: FTT_1450c
   KEGG R06513